One subsystem of ecoli_k12-draft (kshitijtandon/fisabio-gapseq-workshop), a genome-scale metabolic model of an organism or community that the file does not name: 4 reactions and 2 genes.

1. UDPglucose 4-epimerase, EC 5.1.3.2
   UDP-glucose ⇌ UDP-galactose  (cytosol)
   Genes: NP_415280.3

2. UDP-D-galactopyranose furanomutase, EC 5.4.99.9
   UDP-galactose ⇌ UDP-D-galacto-1,4-furanose  (cytosol)
   Genes: NP_416540.1

3. UDP-N-acetyl-D-glucosamine 4-epimerase, EC 5.1.3.2
   UDP-N-acetylglucosamine ⇌ UDP-N-acetyl-D-galactosamine  (cytosol)
   Genes: NP_415280.3

4. dTDPglucose 4-epimerase, EC 5.1.3.2
   dTDPglucose ⇌ dTDP-galactose  (cytosol)
   Genes: NP_415280.3

Genes: NP_415280.3, NP_416540.1

Subsystem: mycolyl-arabinogalactan-peptidoglycan complex biosynthesis